Pathway: Pentose phosphate pathway - Helicobacter pylori Rif1
KEGG pathway her00030
Organism: Helicobacter pylori Rif1 (Prokaryotes > Bacteria > Campylobacterota > Helicobacter)
The steps and any description are KEGG's general ones. This genome's genes are matched to them by orthology.
Class: Metabolism > Carbohydrate metabolism

[Pentose phosphate pathway, non-oxidative phase, fructose-6P => ribose-5P (module M00007, complete in this genome)]
Step 1: D-Fructose 6-phosphate + D-Glyceraldehyde 3-phosphate <=> D-Erythrose 4-phosphate + D-Xylulose 5-phosphate (R01067, EC 2.2.1.1). Catalysed by transketolase: C695_05625.
Step 2: D-Erythrose 4-phosphate + D-Fructose 6-phosphate <=> Sedoheptulose 7-phosphate + D-Glyceraldehyde 3-phosphate. Sedoheptulose 7-phosphate + D-Glyceraldehyde 3-phosphate <=> D-Erythrose 4-phosphate + D-Fructose 6-phosphate (R08575, EC 2.2.1.2). Catalysed by transaldolase: C695_07765.
Step 3: Sedoheptulose 7-phosphate + D-Glyceraldehyde 3-phosphate <=> D-Ribose 5-phosphate + D-Xylulose 5-phosphate (R01641, EC 2.2.1.1). Catalysed by transketolase: C695_05625.
Step 4: D-Xylulose 5-phosphate <=> D-Ribulose 5-phosphate. D-Ribulose 5-phosphate <=> D-Xylulose 5-phosphate (R01529, EC 5.1.3.1). Catalysed by ribulose-phosphate 3-epimerase: C695_07165.
Step 5: D-Ribulose 5-phosphate <=> D-Ribose 5-phosphate. D-Ribose 5-phosphate <=> D-Ribulose 5-phosphate (R01056, EC 5.3.1.6). Catalysed by ribose 5-phosphate isomerase B: C695_02965.

[Entner-Doudoroff pathway, glucose-6P => glyceraldehyde-3P + pyruvate (module M00008, complete in this genome)]
Step 1: beta-D-Glucose 6-phosphate => D-Glucono-1,5-lactone 6-phosphate. beta-D-Glucose 6-phosphate + NADP+ <=> D-Glucono-1,5-lactone 6-phosphate + NADPH + H+ (R02736, EC 1.1.1.363, 1.1.1.49). Catalysed by glucose-6-phosphate 1-dehydrogenase: C695_05685.
Step 2: D-Glucono-1,5-lactone 6-phosphate => 6-Phospho-D-gluconate. D-Glucono-1,5-lactone 6-phosphate + H2O <=> 6-Phospho-D-gluconate (R02035, EC 3.1.1.31). Catalysed by 6-phosphogluconolactonase: C695_05690.
Step 3: 6-Phospho-D-gluconate => 2-Dehydro-3-deoxy-6-phospho-D-gluconate. 6-Phospho-D-gluconate <=> 2-Dehydro-3-deoxy-6-phospho-D-gluconate + H2O (R02036, EC 4.2.1.12). Catalysed by phosphogluconate dehydratase: C695_05680.
Step 4: 2-Dehydro-3-deoxy-6-phospho-D-gluconate <=> D-Glyceraldehyde 3-phosphate + Pyruvate (R05605, EC 4.1.2.14). Catalysed by 2-dehydro-3-deoxyphosphogluconate aldolase / (4S)-4-hydroxy-2-oxoglutarate aldolase: C695_05675.

[Pentose phosphate pathway (Pentose phosphate cycle) (module M00004, partly present)]
Step 1: beta-D-Glucose 6-phosphate => D-Glucono-1,5-lactone 6-phosphate. Reaction R02736 (C695_05685), as in step 1 of module M00008. Alternatively: beta-D-Glucose 6-phosphate + NAD+ <=> D-Glucono-1,5-lactone 6-phosphate + NADH + H+ (R10907, EC 1.1.1.363). Catalysed by glucose-6-phosphate 1-dehydrogenase: C695_05685.
Step 2: D-Glucono-1,5-lactone 6-phosphate => 6-Phospho-D-gluconate. Reaction R02035 (C695_05690), as in step 2 of module M00008.
Step 3: 6-Phospho-D-gluconate => D-Ribulose 5-phosphate. Reaction R01528 or R10221. No gene is listed for this step.
Step 4: D-Ribulose 5-phosphate <=> D-Xylulose 5-phosphate. Reaction R01529 (C695_07165), as in step 4 of module M00007.
Step 5: From the product of step 3: D-Ribulose 5-phosphate <=> D-Ribose 5-phosphate. Reaction R01056 (C695_02965), as in step 5 of module M00007.
Step 6: D-Ribose 5-phosphate + D-Xylulose 5-phosphate <=> Sedoheptulose 7-phosphate + D-Glyceraldehyde 3-phosphate. Reaction R01641 (C695_05625), as in step 3 of module M00007.
Step 7: Sedoheptulose 7-phosphate + D-Glyceraldehyde 3-phosphate <=> D-Erythrose 4-phosphate + D-Fructose 6-phosphate. Reaction R08575 (C695_07765), as in step 2 of module M00007.
Step 8: D-Erythrose 4-phosphate + D-Xylulose 5-phosphate <=> D-Fructose 6-phosphate + D-Glyceraldehyde 3-phosphate. Reaction R01067 (C695_05625), as in step 1 of module M00007.
Step 9: D-Fructose 6-phosphate <=> alpha-D-Glucose 6-phosphate. alpha-D-Glucose 6-phosphate <=> D-Fructose 6-phosphate (R13199, EC 5.3.1.9). Catalysed by glucose-6-phosphate isomerase: pgi (C695_06025).
Step 10: alpha-D-Glucose 6-phosphate <=> beta-D-Glucose 6-phosphate (R02739, EC 5.3.1.9). Catalysed by glucose-6-phosphate isomerase: pgi.

[Further reactions]
D-Fructose 1,6-bisphosphate <=> D-Glyceraldehyde 3-phosphate. D-Fructose 1,6-bisphosphate <=> Glycerone phosphate + D-Glyceraldehyde 3-phosphate (R01068, EC 4.1.2.13). Catalysed by fructose-bisphosphate aldolase, class II: C695_00875.
D-Ribose 5-phosphate <=> 5-Phospho-alpha-D-ribose 1-diphosphate. ATP + D-Ribose 5-phosphate <=> AMP + 5-Phospho-alpha-D-ribose 1-diphosphate (R01049, EC 2.7.6.1). Catalysed by ribose-phosphate pyrophosphokinase: C695_03820.
D-Fructose 1,6-bisphosphate => D-Fructose 6-phosphate. D-Fructose 1,6-bisphosphate + H2O <=> D-Fructose 6-phosphate + Orthophosphate (R00762, EC 3.1.3.11). Catalysed by fructose-1,6-bisphosphatase I: C695_07160.
alpha-D-Glucose 6-phosphate <=> beta-D-Fructose 6-phosphate (R02740, EC 5.3.1.9). Catalysed by glucose-6-phosphate isomerase: pgi.
alpha-D-Ribose 1-phosphate <=> D-Ribose 5-phosphate (R01057, EC 5.4.2.2, 5.4.2.7). Catalysed by phosphopentomutase: C695_06100; phosphomannomutase / phosphoglucomutase: C695_06600.
2-Deoxy-D-ribose 1-phosphate <=> 2-Deoxy-D-ribose 5-phosphate (R02749, EC 5.4.2.7). Catalysed by phosphopentomutase: C695_06100.

[Modules complete in this genome]
PRPP biosynthesis, ribose-5P => PRPP (M00005)
Pentose phosphate pathway, non-oxidative phase, fructose-6P => ribose-5P (M00007)
Entner-Doudoroff pathway, glucose-6P => glyceraldehyde-3P + pyruvate (M00008)
